One subsystem of Path2Models BMID000000140305, a genome-scale metabolic model of Prochlorococcus marinus (strain MIT 9312): 3 reactions and 4 genes.
The model assigns no subsystems; reactions are grouped by the KEGG pathway of their KEGG reaction, so a group may be only a fragment of its pathway. Arrows are two-way because the pipeline did not curate directions.

1. ATP:D-glucose 6-phosphotransferase, EC 2.7.1.1, 2.7.1.2
   H(+) + beta-D-glucose 6-phosphate(2-) + ADP <-> ATP + D-glucopyranose  (intracellular)
   Genes: PMT9312_0596

2. 1D-myo-Inositol 3-phosphate phosphohydrolase, EC 3.1.3.25
   H2O + 1D-myo-inositol 3-phosphate(2-) <-> myo-inositol + phosphate  (intracellular)
   Genes: PMT9312_0100 or PMT9312_0901

3. alpha-D-Glucose 1-phosphate 1,6-phosphomutase, EC 5.4.2.2, 5.4.2.5
   beta-D-glucose 6-phosphate(2-) <-> alpha-D-glucose 1-phosphate(2-)  (intracellular)
   Genes: PMT9312_0079

Subsystem: Streptomycin biosynthesis